# Cardiolipin Biosynthesis CL(i-12:0/a-15:0/19:0/a-21:0) (SMP0414919)

Organism: Mus musculus
Category: Metabolite Pathway / Metabolic

## Description
Cardiolipin (CL) is an important component of the inner mitochondrial membrane where it constitutes about 20% of the total lipid composition. It is essential for the optimal function of numerous enzymes that are involved in mitochondrial energy metabolism (Wikipedia). Cardiolipin biosynthesis occurs mainly in the mitochondria, but there also exists an alternative synthesis route for CDP-diacylglycerol that takes place in the endoplasmic reticulum. This second route may supplement this pathway. All membrane-localized enzymes are coloured dark green in the image. First, dihydroxyacetone phosphate (or glycerone phosphate) from glycolysis is used by the cytosolic enzyme glycerol-3-phosphate dehydrogenase [NAD(+)] to synthesize sn-glycerol 3-phosphate. Second, the mitochondrial outer membrane enzyme glycerol-3-phosphate acyltransferase esterifies an acyl-group to the sn-1 position of sn-glycerol 3-phosphate to form 1-acyl-sn-glycerol 3-phosphate (lysophosphatidic acid or LPA). Third, the enzyme 1-acyl-sn-glycerol-3-phosphate acyltransferase converts LPA into phosphatidic acid (PA or 1,2-diacyl-sn-glycerol 3-phosphate) by esterifying an acyl-group to the sn-2 position of the glycerol backbone. PA is then transferred to the inner mitochondrial membrane to continue cardiolipin synthesis. Fourth, magnesium-dependent phosphatidate cytidylyltransferase catalyzes the conversion of PA into CDP-diacylglycerol. Fifth, CDP-diacylglycerol--glycerol-3-phosphate 3-phosphatidyltransferase synthesizes phosphatidylglycerophosphate (PGP). Sixth, phosphatidylglycerophosphatase and protein-tyrosine phosphatase dephosphorylates PGP to form phosphatidylglycerol (PG). Last, cardiolipin synthase catalyzes the synthesis of cardiolipin by transferring a phosphatidyl group from a second CDP-diacylglycerol to PG. It requires a divalent metal cation cofactor.

## References
PMID 3027100, PMID 3755721, PMID 3015943, PMID 1721057, PMID 16682971, PMID 16141072